Streptomycin biosynthesis - Vibrio cholerae O1 LMA3984-4
KEGG pathway vcl00521
Organism: Vibrio cholerae O1 LMA3984-4 (Prokaryotes > Bacteria > other Gammaproteobacteria > Vibrio)
The steps and any description are KEGG's general ones. This genome's genes are matched to them by orthology.
Class: Metabolism > Biosynthesis of other secondary metabolites

Streptomycin is an aminocyclitol-aminoglycoside antibiotic produced by Streptomyces griseus. Streptomycin consists of aminocyclitol (streptidine), 6-deoxyhexose (streptose), and N-methyl-L-glucosamine moieties, which are formed by independent biosynthetic pathways. All of the moieties are derived from D-glucose. The streptidine moiety is synthesized via myo-inositol, which is then oxidized at C-1 and transaminated to give scyllo-inosamine. After phosphorylation, the compound is transamidinated by arginine. The same procedure is repeated at the C-3 position. The streptose moiety is made from D-glucose via a dTDP-glucose pathway. The exact biosynthetic route for the N-methyl-L-glucosamine moiety is unknown, though the biosynthetic gene cluster have been proposed.

## Reactions
  D-Glucose 1-phosphate <=> D-Glucose 6-phosphate (R08639, EC 5.4.2.2). Catalysed by phosphoglucomutase: VCLMA_A1831.
  1D-myo-Inositol 3-phosphate => myo-Inositol. 1D-myo-Inositol 3-phosphate + H2O <=> myo-Inositol + Orthophosphate (R01187, EC 3.1.3.25). Catalysed by myo-inositol-1(or 4)-monophosphatase: VCLMA_A0657.

## Compounds on the reference map, across all species
D-Glucose; D-Glucose 6-phosphate; D-Glucose 1-phosphate; myo-Inositol; Streptomycin; dTDP-4-dehydro-beta-L-rhamnose; 2,4,6/3,5-Pentahydroxycyclohexanone; dTDP-glucose; Streptidine 6-phosphate; Streptomycin 6-phosphate; 1-Amino-1-deoxy-scyllo-inositol; Dihydrostreptomycin 6-phosphate; 1-Amino-1-deoxy-scyllo-inositol 4-phosphate; 1-Guanidino-1-deoxy-scyllo-inositol 4-phosphate; 1D-1-Guanidino-3-amino-1,3-dideoxy-scyllo-inositol; dTDP-L-rhamnose; dTDP-L-dihydrostreptose; 1D-myo-Inositol 3-phosphate; 1-Guanidino-1-deoxy-scyllo-inositol; 1D-1-Guanidino-1-deoxy-3-dehydro-scyllo-inositol; O-(1->4)-alpha-L-Dihydrostreptosyl-streptidine 6-phosphate; NDP-N-methyl-L-glucosamine; N1-Amidinostreptamine 6-phosphate; dTDP-4-oxo-6-deoxy-D-glucose

## Drugs
  Streptomycin (INN)
